Cardiolipin Biosynthesis CL(18:1(9Z)/20:2(11Z,14Z)/16:1(9Z)/22:5(7Z,10Z,13Z,16Z,19Z)) (SMP0653708)

Organism: Rattus norvegicus
Category: Metabolite Pathway / Metabolic
Propagated by homology from SMP

Description:
Cardiolipin (CL) is an important component of the inner mitochondrial membrane where it constitutes about 20% of the total lipid composition. It is essential for the optimal function of numerous enzymes that are involved in mitochondrial energy metabolism (Wikipedia). Cardiolipin biosynthesis occurs mainly in the mitochondria, but there also exists an alternative synthesis route for CDP-diacylglycerol that takes place in the endoplasmic reticulum. This second route may supplement this pathway. All membrane-localized enzymes are coloured dark green in the image. First, dihydroxyacetone phosphate (or glycerone phosphate) from glycolysis is used by the cytosolic enzyme glycerol-3-phosphate dehydrogenase [NAD(+)] to synthesize sn-glycerol 3-phosphate. Second, the mitochondrial outer membrane enzyme glycerol-3-phosphate acyltransferase esterifies an acyl-group to the sn-1 position of sn-glycerol 3-phosphate to form 1-acyl-sn-glycerol 3-phosphate (lysophosphatidic acid or LPA). Third, the enzyme 1-acyl-sn-glycerol-3-phosphate acyltransferase converts LPA into phosphatidic acid (PA or 1,2-diacyl-sn-glycerol 3-phosphate) by esterifying an acyl-group to the sn-2 position of the glycerol backbone. PA is then transferred to the inner mitochondrial membrane to continue cardiolipin synthesis. Fourth, magnesium-dependent phosphatidate cytidylyltransferase catalyzes the conversion of PA into CDP-diacylglycerol. Fifth, CDP-diacylglycerol--glycerol-3-phosphate 3-phosphatidyltransferase synthesizes phosphatidylglycerophosphate (PGP). Sixth, phosphatidylglycerophosphatase and protein-tyrosine phosphatase dephosphorylates PGP to form phosphatidylglycerol (PG). Last, cardiolipin synthase catalyzes the synthesis of cardiolipin by transferring a phosphatidyl group from a second CDP-diacylglycerol to PG. It requires a divalent metal cation cofactor.

References:
PMID 15057822, PMID 22673903, PMID 15489334, PMID 15632090